filtered-Reactions.tbl (DriesClose/Validation-PaRMMoSaHN): Reactions with no subsystem (part 1 of 2)
Organism: an organism or community that the file does not name
207 reactions and 94 genes.

reaction | equation | compartment | EC | gene rule | PMID
trehalose transport via PEP:Pyr PTS | Phosphoenolpyruvate [cytosol] + TRHL [extracellular space] -> Pyruvate [cytosol] + Trehalose 6-phosphate [cytosol] | several | - | BPNJPA_06420 or BPNJPA_09505 or BPNJPA_11545 | -
L-ascorbate transport via PEP:Pyr PTS (periplasm) | Phosphoenolpyruvate [cytosol] + L-Ascorbate [extracellular space] <-> Pyruvate [cytosol] + L-Ascorbate 6-phosphate [cytosol] | several | - | BPNJPA_00360 | -
ATP phosphohydrolase (polar-amino-acid-importing) | H2O [cytosol] + ATP [cytosol] + L-Glutamate [extracellular space] -> H+ [cytosol] + ADP [cytosol] + Phosphate [cytosol] + L-Glutamate [cytosol] | several | 3.6.3.21 | BPNJPA_00765 | -
Bacterial Gram-positive biomass reaction | 36.5027 H2O + 0.0051655 TPP + 41.3099 ATP + 0.0051655 NAD + 0.302882 L-Glutamate + 0.302882 L-Glutamine + 0.0051655 NADP + 0.0434227 UTP + 0.0051655 FAD + 0.131708 L-Methionine + 0.0051655 S-Adenosyl-L-methionine + 0.0051655 CoA + 0.25153 L-Serine + 0.065235 GTP + 0.172124 L-Aspartate + 0.310489 L-Alanine + 0.37563 L-Lysine + 0.172124 L-Asparagine + 0.00729445 Sulfate + 0.224427 L-Arginine + 0.0401912 CTP + 0.063239 L-Tryptophan + 0.204457 L-Phenylalanine + 0.128855 L-Tyrosine + 0.0660919 L-Cysteine + 0.475006 Glycine + 0.0051655 Tetrahydrofolate + 0.216819 L-Threonine + 0.403208 L-Leucine + 0.0142772 dATP + 0.0051655 Putrescine + 0.0950963 L-Histidine + 0.357086 L-Valine + 0.186864 L-Proline + 0.0051655 10-Formyltetrahydrofolate + 0.0277901 dGTP + 0.0051655 Spermidine + 0.0142772 TTP + 0.313818 L-Isoleucine + 0.0277901 dCTP + 0.0051655 Calomide + 0.00189232 Bactoprenyl diphosphate + 0.00729445 Co2+ + 0.0051655 Pyridoxal phosphate + 0.0051655 Heme + 0.00729445 Mn2+ + 0.00729445 Zn2+ + 0.00729445 fe3 + 0.0051655 ACP + 0.00729445 Ca2+ + 0.00729445 Cu2+ + 0.00729445 Fe2+ + 0.00729445 K+ + 0.0051655 GSH + 0.00729445 Cl- + 0.00729445 Mg + 0.00868943 phosphatidylethanolamine dioctadecanoyl + 0.00868943 Diisoheptadecanoylphosphatidylethanolamine + 0.00868943 Dianteisoheptadecanoylphosphatidylethanolamine + 0.0051655 5-Methyltetrahydrofolate + 0.0051655 Riboflavin + 0.0051655 Siroheme + 0.00868943 Phosphatidylglycerol dioctadecanoyl + 0.00868943 Stearoylcardiolipin (B. subtilis) + 0.00868943 Diisoheptadecanoylphosphatidylglycerol + 0.00868943 Isoheptadecanoylcardiolipin (B. subtilis) + 0.00868943 Dianteisoheptadecanoylphosphatidylglycerol + 0.00868943 Anteisoheptadecanoylcardiolipin (B. subtilis) + 0.00189232 tcam + 0.00189232 Peptidoglycan polymer (n subunits) + 0.00189232 glycerol teichoic acid (n=45), linked, unsubstituted + 0.00189232 glycerol teichoic acid (n=45), linked, D-ala substituted + 0.00189232 glycerol teichoic acid (n=45), linked, glucose substituted + 0.00189232 Stearoyllipoteichoic acid (n=24), linked, unsubstituted + 0.00189232 Isoheptadecanoyllipoteichoic acid (n=24), linked, unsubstituted + 0.00189232 Anteisoheptadecanoyllipoteichoic acid (n=24), linked, unsubstituted + 0.00189232 Stearoyllipoteichoic acid (n=24), linked, glucose substituted + 0.00189232 Isoheptadecanoyllipoteichoic acid (n=24), linked, glucose substituted + 0.00189232 Anteisoheptadecanoyllipoteichoic acid (n=24), linked, glucose substituted + 0.00189232 Stearoyllipoteichoic acid (n=24), linked, N-acetyl-D-glucosamine + 0.00189232 Isoheptadecanoyllipoteichoic acid (n=24), linked, N-acetyl-D-glucosamine + 0.00189232 Anteisoheptadecanoyllipoteichoic acid (n=24), linked, N-acetyl-D-glucosamine + 0.00189232 Stearoyllipoteichoic acid (n=24), linked, D-alanine substituted + 0.00189232 Isoheptadecanoyllipoteichoic acid (n=24), linked, D-alanine substituted + 0.00189232 Anteisoheptadecanoyllipoteichoic acid (n=24), linked, D-alanine substituted -> 41.257 H+ + 41.257 ADP + 41.2497 Phosphate + 0.285899 PPi + 0.0051655 Dimethylbenzimidazole + 0.0051655 apo-ACP + 0.0051655 Cobinamide + 0.00756929 Peptidoglycan polymer (n-1 subunits) + Biomass | cytosol | - | - | -
D-Glucose-ABC transport | H2O [cytosol] + ATP [cytosol] + D-Glucose [extracellular space] -> H+ [cytosol] + D-Glucose [cytosol] + ADP [cytosol] + Phosphate [cytosol] | several | 7.5.2.- | BPNJPA_03120 or BPNJPA_12260 or BPNJPA_14705 or BPNJPA_15245 | -
ATP phosphohydrolase (polar-amino-acid-importing) | H2O [cytosol] + ATP [cytosol] + L-Aspartate [extracellular space] -> H+ [cytosol] + ADP [cytosol] + Phosphate [cytosol] + L-Aspartate [cytosol] | several | 3.6.3.21 | BPNJPA_00765 | -
sulfate-transporting ATPase | H2O [cytosol] + ATP [cytosol] + Sulfate [extracellular space] -> H+ [cytosol] + ADP [cytosol] + Phosphate [cytosol] + Sulfate [cytosol] | several | 3.6.3.25 | - | -
sulfate transport in via proton symport | Sulfate [extracellular space] + 2 H+ [extracellular space] <-> 2 H+ [cytosol] + Sulfate [cytosol] | several | 2.A.53.-.- | BPNJPA_04785 | -
sulfate transport via sodium symport | Sulfate [extracellular space] + 2 Na+ [extracellular space] <-> Sulfate [cytosol] + 2 Na+ [cytosol] | several | - | BPNJPA_04785 | -
ATP phosphohydrolase (polar-amino-acid-importing) | H2O [cytosol] + ATP [cytosol] + L-Arginine [extracellular space] -> H+ [cytosol] + ADP [cytosol] + Phosphate [cytosol] + L-Arginine [cytosol] | several | 3.6.3.21, 3.A.1.3.- | BPNJPA_00765 or BPNJPA_06860 | -
ornithine transport via ABC system | H2O [cytosol] + ATP [cytosol] + Ornithine [extracellular space] -> H+ [cytosol] + ADP [cytosol] + Phosphate [cytosol] + Ornithine [cytosol] | several | 3.6.3.21 | BPNJPA_00765 | -
choline transport via ABC system | H2O [cytosol] + ATP [cytosol] + Choline [extracellular space] -> H+ [cytosol] + ADP [cytosol] + Phosphate [cytosol] + Choline [cytosol] | several | - | BPNJPA_03120 or BPNJPA_09160 | -
D-galactose transport via ABC system | H2O [cytosol] + ATP [cytosol] + Galactose [extracellular space] -> H+ [cytosol] + ADP [cytosol] + Phosphate [cytosol] + Galactose [cytosol] | several | - | BPNJPA_03120 or BPNJPA_12260 or BPNJPA_14705 or BPNJPA_15245 | -
putrescine transport via ABC system | H2O [cytosol] + ATP [cytosol] + Putrescine [extracellular space] -> H+ [cytosol] + ADP [cytosol] + Phosphate [cytosol] + Putrescine [cytosol] | several | 3.6.3.31 | BPNJPA_09160 | -
nonpolar-amino-acid-transporting ATPase | H2O [cytosol] + ATP [cytosol] + L-Proline [extracellular space] -> H+ [cytosol] + ADP [cytosol] + Phosphate [cytosol] + L-Proline [cytosol] | several | 3.6.3.22 | BPNJPA_00765 or BPNJPA_05230 or BPNJPA_15245 or BPNJPA_15365 | -
D-xylose transport via ABC system | H2O [cytosol] + ATP [cytosol] + Xylose [extracellular space] -> H+ [cytosol] + ADP [cytosol] + Phosphate [cytosol] + Xylose [cytosol] | several | - | BPNJPA_00420 or BPNJPA_03120 or BPNJPA_12260 or BPNJPA_12460 or BPNJPA_14705 or BPNJPA_15245 | -
D-xylose transport in via proton symport | Xylose [extracellular space] + H+ [extracellular space] <-> H+ [cytosol] + Xylose [cytosol] | several | - | BPNJPA_06040 | -
nonpolar-amino-acid-transporting ATPase | H2O [cytosol] + ATP [cytosol] + L-Valine [extracellular space] -> H+ [cytosol] + ADP [cytosol] + Phosphate [cytosol] + L-Valine [cytosol] | several | 3.6.3.22 | BPNJPA_00765 or BPNJPA_06860 | -
L-valine transport in via sodium symport | L-Valine [extracellular space] + Na+ [extracellular space] <-> L-Valine [cytosol] + Na+ [cytosol] | several | - | BPNJPA_08995 | -
L-valine transport in via proton symport | L-Valine [extracellular space] + H+ [extracellular space] <-> H+ [cytosol] + L-Valine [cytosol] | several | - | BPNJPA_08995 | -
ATP phosphohydrolase (polar-amino-acid-importing) | H2O [cytosol] + ATP [cytosol] + L-Threonine [extracellular space] -> H+ [cytosol] + ADP [cytosol] + Phosphate [cytosol] + L-Threonine [cytosol] | several | 3.6.3.21 | BPNJPA_00765 | -
ATP phosphohydrolase (taurine-importing) | H2O [cytosol] + ATP [cytosol] + Taurine [extracellular space] -> H+ [cytosol] + ADP [cytosol] + Phosphate [cytosol] + Taurine [cytosol] | several | 3.6.3.36, 3.A.1.17.- | BPNJPA_05020 | -
Taurine transport via proton symport | Taurine [extracellular space] + H+ [extracellular space] <-> H+ [cytosol] + Taurine [cytosol] | several | - | BPNJPA_12615 | -
L-arabinose transport via ABC system | H2O [cytosol] + ATP [cytosol] + L-Arabinose [extracellular space] -> H+ [cytosol] + ADP [cytosol] + Phosphate [cytosol] + L-Arabinose [cytosol] | several | - | BPNJPA_00420 or BPNJPA_03120 or BPNJPA_12260 or BPNJPA_14705 or BPNJPA_15245 | -
spermidine transport via ABC system | H2O [cytosol] + ATP [cytosol] + Spermidine [extracellular space] -> H+ [cytosol] + ADP [cytosol] + Phosphate [cytosol] + Spermidine [cytosol] | several | 3.6.3.31 | BPNJPA_09160 | -
thiosulfate transport via ABC system | H2O [cytosol] + ATP [cytosol] + H2S2O3 [extracellular space] -> H+ [cytosol] + ADP [cytosol] + Phosphate [cytosol] + H2S2O3 [cytosol] | several | 3.6.3.25, 7.3.2.d | - | -
thiamine transport via ABC system | H2O [cytosol] + ATP [cytosol] + Thiamin [extracellular space] -> H+ [cytosol] + ADP [cytosol] + Phosphate [cytosol] + Thiamin [cytosol] | several | 7.6.2.p | BPNJPA_05020 | -
Glycine betaine transport via ABC system | H2O [cytosol] + ATP [cytosol] + BET [extracellular space] -> H+ [cytosol] + ADP [cytosol] + Phosphate [cytosol] + BET [cytosol] | several | 3.A.1.12.- | BPNJPA_05230 or BPNJPA_09160 or BPNJPA_15245 or BPNJPA_15365 | -
Vitamin ABC transport | H2O [cytosol] + ATP [cytosol] + Vitamin B12 [extracellular space] -> H+ [cytosol] + ADP [cytosol] + Phosphate [cytosol] + Vitamin B12 [cytosol] | several | - | BPNJPA_08205 or BPNJPA_08210 | -
ferrichrome transport via ABC system | H2O [cytosol] + ATP [cytosol] + Ferrichrome [extracellular space] -> H+ [cytosol] + ADP [cytosol] + Phosphate [cytosol] + Ferrichrome [cytosol] | several | - | BPNJPA_08210 | -
ATP phosphohydrolase (ferric-ion-transporting) | H2O [cytosol] + ATP [cytosol] + fe3 [extracellular space] -> H+ [cytosol] + ADP [cytosol] + Phosphate [cytosol] + fe3 [cytosol] | several | 3.6.3.30, 7.2.2.e | BPNJPA_03120 or BPNJPA_04740 or BPNJPA_04780 or BPNJPA_05300 or BPNJPA_07165 or BPNJPA_08210 or BPNJPA_09160 or BPNJPA_09745 or BPNJPA_11895 or BPNJPA_14625 | -
Uracil permease | H+ [extracellular space] + Uracil [extracellular space] <-> H+ [cytosol] + Uracil [cytosol] | several | 2.A.40.-.- | BPNJPA_04565 or BPNJPA_09950 | -
transport of uracil [extraorganism-cytosol](secondary symport) | H+ [extracellular space] + Uracil [periplasm] <-> H+ [cytosol] + Uracil [cytosol] | several | - | BPNJPA_04565 or BPNJPA_09950 | -
Transport of cytidine, extracellular | H+ [extracellular space] + Cytidine [extracellular space] <-> H+ [cytosol] + Cytidine [cytosol] | several | - | BPNJPA_00420 | -
cytidine transport in via sodium symport | Cytidine [extracellular space] + Na+ [extracellular space] <-> Cytidine [cytosol] + Na+ [cytosol] | several | - | BPNJPA_00420 | -
Xanthine ion-coupled transport | H+ [extracellular space] + XAN [extracellular space] <-> H+ [cytosol] + XAN [cytosol] | several | 2.A.40.-.- | BPNJPA_04565 or BPNJPA_05310 or BPNJPA_08285 | -
transport of xanthine [extraorganism-cytosol](secondary symport) | H+ [extracellular space] + XAN [periplasm] <-> H+ [cytosol] + XAN [cytosol] | several | - | BPNJPA_04565 or BPNJPA_05310 or BPNJPA_08285 | -
Guanosine ion-coupled transport | H+ [extracellular space] + Guanosine [extracellular space] <-> H+ [cytosol] + Guanosine [cytosol] | several | - | BPNJPA_08285 | -
transport of guanosine [extraorganism-cytosol](secondary symport) | H+ [extracellular space] + Guanosine [periplasm] <-> H+ [cytosol] + Guanosine [cytosol] | several | - | BPNJPA_08285 | -
Na+/malate symporter | L-Malate [extracellular space] + 2 Na+ [extracellular space] <-> L-Malate [cytosol] + 2 Na+ [cytosol] | several | - | BPNJPA_12615 | -
Maltose permease MAL31 | 2 H+ [extracellular space] + L-Malate [extracellular space] <-> 2 H+ [cytosol] + L-Malate [cytosol] | several | 2.A.56.-.- | BPNJPA_12615 | -
transport of malate [extraorganism-cytosol](secondary symport) TDT family | H+ [extracellular space] + L-Malate [periplasm] <-> H+ [cytosol] + L-Malate [cytosol] | several | - | BPNJPA_12615 | -
phosphate Na+ symporter | Phosphate [extracellular space] + 2 Na+ [extracellular space] <-> Phosphate [cytosol] + 2 Na+ [cytosol] | several | - | BPNJPA_04605 | -
Transport of citrate, extracellular | 3 H+ [extracellular space] + Citrate [extracellular space] <-> 3 H+ [cytosol] + Citrate [cytosol] | several | 2.A.1.6.- | BPNJPA_04995 or BPNJPA_07075 or BPNJPA_13575 | -
transport of citrate [extraorganism-cytosol](secondary symport) | H+ [extracellular space] + Citrate [periplasm] <-> H+ [cytosol] + Citrate [cytosol] | several | - | BPNJPA_04995 or BPNJPA_07075 or BPNJPA_13575 | -
Alanine-Sodium symporter | Na+ [extracellular space] + L-Alanine [extracellular space] <-> L-Alanine [cytosol] + Na+ [cytosol] | several | - | BPNJPA_00555 or BPNJPA_05370 | -
L-alanine transport in via proton symport | H+ [extracellular space] + L-Alanine [extracellular space] <-> H+ [cytosol] + L-Alanine [cytosol] | several | - | BPNJPA_00555 or BPNJPA_05370 | -
Biotin ABC transporter | H2O [cytosol] + ATP [cytosol] + BIOT [extracellular space] -> H+ [cytosol] + ADP [cytosol] + Phosphate [cytosol] + BIOT [cytosol] | several | - | BPNJPA_03085 | -
D-glucose transport via PEP:Pyr PTS | Phosphoenolpyruvate [cytosol] + D-Glucose [extracellular space] -> Pyruvate [cytosol] + D-glucose-6-phosphate [cytosol] | several | - | BPNJPA_01590 or BPNJPA_06420 or BPNJPA_12790 or BPNJPA_14020 | -
SERt2 | H+ [extracellular space] + L-Serine [extracellular space] <-> H+ [cytosol] + L-Serine [cytosol] | several | 2.A.42.-.- | BPNJPA_06190 | -
L-serine via sodium symport (periplasm) | Na+ [extracellular space] + L-Serine [extracellular space] <-> L-Serine [cytosol] + Na+ [cytosol] | several | - | BPNJPA_06190 | -
Inorganic phosphate transporter | Phosphate [extracellular space] + 2 H+ [extracellular space] <-> 2 H+ [cytosol] + Phosphate [cytosol] | several | 2.A.20.-.- | BPNJPA_04605 | -
INSt2r | H+ [extracellular space] + Inosine [extracellular space] <-> H+ [cytosol] + Inosine [cytosol] | several | - | BPNJPA_00420 | -
transport of inosine [extraorganism-cytosol](secondary symport) | H+ [extracellular space] + Inosine [periplasm] <-> H+ [cytosol] + Inosine [cytosol] | several | - | BPNJPA_00420 | -
ADNt2r | H+ [extracellular space] + Adenosine [extracellular space] <-> H+ [cytosol] + Adenosine [cytosol] | several | - | BPNJPA_00420 | -
transport of adenosine [extraorganism-cytosol](secondary symport) | H+ [extracellular space] + Adenosine [periplasm] <-> H+ [cytosol] + Adenosine [cytosol] | several | - | BPNJPA_00420 | -
Ammonia transport via diffusion | NH3 [extracellular space] <-> NH3 [cytosol] | several | - | BPNJPA_05105 | -
N-Acetyl-D-glucosamine transport via PEP:Pyr PTS | Phosphoenolpyruvate [cytosol] + N-Acetyl-D-glucosamine [extracellular space] -> Pyruvate [cytosol] + N-Acetyl-D-glucosamine 6-phosphate [cytosol] | several | - | BPNJPA_01590 | -
cellobiose transport via PEP:Pyr PTS | Phosphoenolpyruvate [cytosol] + CELB [extracellular space] -> Pyruvate [cytosol] + cellobiose 6-phoshate [cytosol] | several | - | BPNJPA_02850 or BPNJPA_09505 | -
iron (II) transport via ABC system | H2O [cytosol] + ATP [cytosol] + Fe2+ [extracellular space] -> H+ [cytosol] + ADP [cytosol] + Phosphate [cytosol] + Fe2+ [cytosol] | several | - | BPNJPA_03120 or BPNJPA_04740 or BPNJPA_04780 or BPNJPA_05300 or BPNJPA_07165 or BPNJPA_08210 or BPNJPA_09160 or BPNJPA_09745 or BPNJPA_11895 or BPNJPA_14625 | -
D-fructose transport via PEP:Pyr PTS | Phosphoenolpyruvate [cytosol] + D-Fructose [extracellular space] -> Pyruvate [cytosol] + D-fructose-1-phosphate [cytosol] | several | - | BPNJPA_01590 or BPNJPA_09505 or BPNJPA_09550 or BPNJPA_10475 or BPNJPA_12790 or BPNJPA_14020 | -
D-glucosamine transport via PEP:Pyr PTS | Phosphoenolpyruvate [cytosol] + GLUM [extracellular space] -> Pyruvate [cytosol] + D-Glucosamine phosphate [cytosol] | several | - | BPNJPA_01590 or BPNJPA_02850 or BPNJPA_03060 or BPNJPA_06420 or BPNJPA_09505 or BPNJPA_12790 | -
D-gluconate transport via proton symport, reversible | H+ [extracellular space] + GLCN [extracellular space] <-> H+ [cytosol] + GLCN [cytosol] | several | - | BPNJPA_06190 or BPNJPA_06290 or BPNJPA_12615 or BPNJPA_12790 | -
glycine transport in/out via proton symport | Glycine [extracellular space] + H+ [extracellular space] <-> H+ [cytosol] + Glycine [cytosol] | several | 2.A.3.1.- | BPNJPA_00555 or BPNJPA_05370 | -
glycine transport in via sodium symport (periplasm) | Glycine [extracellular space] + Na+ [extracellular space] <-> Glycine [cytosol] + Na+ [cytosol] | several | - | BPNJPA_00555 or BPNJPA_05370 | -
potassium irreversible transport via proton symporter | H+ [cytosol] + K+ [extracellular space] <-> H+ [extracellular space] + K+ [cytosol] | several | 2.A.37.-.- | BPNJPA_00120 or BPNJPA_01410 or BPNJPA_04595 or BPNJPA_05340 or BPNJPA_14195 | -
ATP phosphohydrolase (disaccharide-importing) | H2O [cytosol] + ATP [cytosol] + LACT [extracellular space] -> H+ [cytosol] + ADP [cytosol] + Phosphate [cytosol] + LACT [cytosol] | several | 3.6.3.18 | BPNJPA_03120 | -
maltose transport via PEP:Pyr PTS | Phosphoenolpyruvate [cytosol] + Maltose [extracellular space] -> Pyruvate [cytosol] + maltose-6-phosphate [cytosol] | several | - | BPNJPA_06420 | -
D-mannose transport via PEP:Pyr PTS | Phosphoenolpyruvate [cytosol] + D-Mannose [extracellular space] -> Pyruvate [cytosol] + D-mannose-6-phosphate [cytosol] | several | - | BPNJPA_09505 or BPNJPA_12790 or BPNJPA_14025 | -
Na(+)-transporting ATPase | H2O [cytosol] + ATP [cytosol] + Na+ [cytosol] -> H+ [cytosol] + ADP [cytosol] + Phosphate [cytosol] + Na+ [extracellular space] | several | 3.6.3.7, 7.2.2.1, 7.2.2.3 | BPNJPA_01450 or BPNJPA_06140 or BPNJPA_06815 or BPNJPA_07125 or BPNJPA_07130 or BPNJPA_07185 or BPNJPA_09160 or BPNJPA_11465 or BPNJPA_13480 or BPNJPA_14265 or BPNJPA_14775 | -
propionate transp or t in via proton symp or t | H+ [extracellular space] + Propionate [extracellular space] <-> H+ [cytosol] + Propionate [cytosol] | several | 2.A.20.-.- | BPNJPA_06190 | -
Na+/Propionate symporter (periplasm) | Na+ [extracellular space] + Propionate [extracellular space] <-> Na+ [cytosol] + Propionate [cytosol] | several | - | BPNJPA_06190 | -
diphosphate transport in via ABC system | H2O [cytosol] + ATP [cytosol] + PPi [extracellular space] -> H+ [cytosol] + ADP [cytosol] + Phosphate [cytosol] + PPi [cytosol] | several | - | BPNJPA_01450 | -
L-rhamnose transport via proton symport | H+ [extracellular space] + L-Rhamnose [extracellular space] <-> H+ [cytosol] + L-Rhamnose [cytosol] | several | - | BPNJPA_04425 | -
salicin transport via PEP:Pyr PTS | Phosphoenolpyruvate [cytosol] + Salicin [extracellular space] -> Pyruvate [cytosol] + Salicin-6P [cytosol] | several | - | BPNJPA_00540 or BPNJPA_09505 | -
sucrose transport via PEP:Pyr PTS | Phosphoenolpyruvate [cytosol] + Sucrose [extracellular space] -> Pyruvate [cytosol] + 6-Phosphosucrose [cytosol] | several | - | BPNJPA_09505 or BPNJPA_11545 | -
L-tryptophan transport in via proton symport | H+ [extracellular space] + L-Tryptophan [extracellular space] <-> H+ [cytosol] + L-Tryptophan [cytosol] | several | 2.A.3.1.- | BPNJPA_09250 | -
Xanthosine transport via proton symport | H+ [extracellular space] + Xanthosine [extracellular space] <-> H+ [cytosol] + Xanthosine [cytosol] | several | - | BPNJPA_00420 | -
Butyrate transport via proton symport, reversible | H+ [extracellular space] + Butyrate [extracellular space] <-> H+ [cytosol] + Butyrate [cytosol] | several | - | BPNJPA_06190 | -
Adonitol transport in via proton symport | H+ [extracellular space] + Ribitol [extracellular space] <-> H+ [cytosol] + Ribitol [cytosol] | several | - | BPNJPA_01590 | -
L-fucose transport via proton symport | H+ [extracellular space] + L-Fucose [extracellular space] <-> H+ [cytosol] + L-Fucose [cytosol] | several | - | BPNJPA_03120 | -
L-alanine transport via ABC system (periplasm) | H2O [cytosol] + ATP [cytosol] + L-Alanine [extracellular space] -> H+ [cytosol] + ADP [cytosol] + Phosphate [cytosol] + L-Alanine [cytosol] | several | 3.6.3.22 | BPNJPA_00765 or BPNJPA_04425 or BPNJPA_04430 or BPNJPA_06860 | -
Chloride/proton antiport | H+ [cytosol] + 2 Cl- [extracellular space] <-> H+ [extracellular space] + 2 Cl- [cytosol] | several | - | BPNJPA_04785 or BPNJPA_08350 or BPNJPA_13575 | -
Cyanate transport via proton symport (periplasm) | H+ [extracellular space] + Cyanate [extracellular space] <-> H+ [cytosol] + Cyanate [cytosol] | several | - | BPNJPA_15245 | -
deoxyguanosine transport in via proton symport (periplasm) | H+ [extracellular space] + Deoxyguanosine [extracellular space] <-> H+ [cytosol] + Deoxyguanosine [cytosol] | several | - | BPNJPA_00420 | -
Fructose transport via PEP:Pyr PTS (f6p generating) (periplasm) | Phosphoenolpyruvate [cytosol] + D-Fructose [extracellular space] -> Pyruvate [cytosol] + D-fructose-6-phosphate [cytosol] | several | - | BPNJPA_01590 or BPNJPA_09505 or BPNJPA_09550 or BPNJPA_10475 or BPNJPA_12790 or BPNJPA_14020 | -
D-galactonate transport via proton symport (periplasm) | H+ [extracellular space] + D-Galactonate [extracellular space] <-> H+ [cytosol] + D-Galactonate [cytosol] | several | - | BPNJPA_12615 | -
Mercury (Hg+2) ABC transporter (periplasm) | H2O [cytosol] + ATP [cytosol] + Hg2+ [cytosol] -> H+ [cytosol] + ADP [cytosol] + Phosphate [cytosol] + Hg2+ [extracellular space] | several | - | BPNJPA_12740 | -
L-idonate transport via proton symport, reversible (periplasm) | H+ [extracellular space] + L-Idonate [extracellular space] <-> H+ [cytosol] + L-Idonate [cytosol] | several | 3.6.3.- | BPNJPA_06190 | -
K(+)-importing ATPase | H2O [cytosol] + ATP [cytosol] + K+ [extracellular space] -> H+ [cytosol] + ADP [cytosol] + Phosphate [cytosol] + K+ [cytosol] | several | 3.6.3.10, 3.6.3.12, 7.2.2.d | BPNJPA_06140 or BPNJPA_06360 or BPNJPA_06815 | -
maltotetraose transport via ABC system (periplasm) | H2O [cytosol] + ATP [cytosol] + Maltotetraose [extracellular space] -> H+ [cytosol] + ADP [cytosol] + Phosphate [cytosol] + Maltotetraose [cytosol] | several | 3.6.3.18, 7.5.2.1 | BPNJPA_03120 | -